A KEGG organism pathway
Organism: Stenotrophomonas sp. SBJS02 (Prokaryotes > Bacteria > other Gammaproteobacteria > Stenotrophomonas)
Projected from a reference pathway through KEGG orthologs, so not all of it need apply to this organism.

Reaction sequence 1 (genes listed for only part of it)
(1) 3-Phospho-D-glycerate => 3-Phosphonooxypyruvate. 3-Phospho-D-glycerate + NAD+ <=> 3-Phosphonooxypyruvate + NADH + H+ (R01513, EC 1.1.1.95). Catalysed by D-3-phosphoglycerate dehydrogenase / 2-oxoglutarate reductase: serA (FQS62_010105).
(2) 3-Phosphonooxypyruvate => O-Phospho-L-serine. O-Phospho-L-serine + 2-Oxoglutarate <=> 3-Phosphonooxypyruvate + L-Glutamate (R04173, EC 2.6.1.52). Catalysed by phosphoserine aminotransferase: serC (FQS62_014335).
(3) O-Phospho-L-serine => L-Serine. Reaction R00582. No gene is listed for this step.

Further reactions
Glycine => L-Serine. 5,10-Methylenetetrahydrofolate + Glycine + H2O <=> Tetrahydrofolate + L-Serine (R00945, EC 2.1.2.1). Catalysed by glycine hydroxymethyltransferase: FQS62_003125.
2-Phospho-D-glycerate <=> Phosphoenolpyruvate. 2-Phospho-D-glycerate <=> Phosphoenolpyruvate + H2O (R00658, EC 4.2.1.11). Catalysed by enolase 1/2/3: eno (FQS62_008235).
Phosphoenolpyruvate => Oxaloacetate. Orthophosphate + Oxaloacetate <=> H2O + Phosphoenolpyruvate + CO2 (R00345, EC 4.1.1.31). Catalysed by phosphoenolpyruvate carboxylase: ppc (FQS62_003470).
Oxaloacetate => (S)-Malate. (S)-Malate + NAD+ <=> Oxaloacetate + NADH + H+ (R00342, EC 1.1.1.37). Catalysed by malate dehydrogenase: FQS62_004210.
Acetate <=> Acetyl-CoA. ATP + Acetate + CoA <=> AMP + Diphosphate + Acetyl-CoA (R00235, EC 6.2.1.1). Catalysed by acetyl-CoA synthetase: acs (FQS62_021830).
(2R)-3-Sulfolactate => 3-Sulfopyruvate. (2R)-3-Sulfolactate + NAD+ <=> 3-Sulfopyruvate + NADH + H+ (R07136, EC 1.1.1.37). Catalysed by malate dehydrogenase: FQS62_004210.
Glycerone phosphate <=> D-Fructose 1,6-bisphosphate. D-Fructose 1,6-bisphosphate <=> Glycerone phosphate + D-Glyceraldehyde 3-phosphate (R01068, EC 4.1.2.13). Catalysed by fructose-bisphosphate aldolase, class I: FQS62_017810.
D-Fructose 1,6-bisphosphate => D-Fructose 6-phosphate. D-Fructose 1,6-bisphosphate + H2O <=> D-Fructose 6-phosphate + Orthophosphate (R00762, EC 3.1.3.11). Catalysed by fructose-1,6-bisphosphatase I: FQS62_000305.
D-Fructose 6-phosphate => D-Fructose 1,6-bisphosphate. ATP + D-Fructose 6-phosphate <=> ADP + D-Fructose 1,6-bisphosphate (R00756, EC 2.7.1.11). Catalysed by ATP-dependent phosphofructokinase / diphosphate-dependent phosphofructokinase: FQS62_018275.
L-Serine => 5,10-Methylenetetrahydromethanopterin. L-Serine + 5,6,7,8-Tetrahydromethanopterin <=> 5,10-Methylenetetrahydromethanopterin + Glycine + H2O (R09099, EC 2.1.2.1). Catalysed by glycine hydroxymethyltransferase: FQS62_003125.
2-Phospho-D-glycerate <=> 3-Phospho-D-glycerate (R01518, EC 5.4.2.11). Catalysed by 2,3-bisphosphoglycerate-dependent phosphoglycerate mutase: gpmA (FQS62_006885).
Formate => CO2. Formate + NAD+ <=> H+ + CO2 + NADH (R00519, EC 1.17.1.9). Catalysed by formate dehydrogenase major subunit: fdnG (FQS62_018045); formate dehydrogenase iron-sulfur subunit: fdxH (FQS62_018050); formate dehydrogenase subunit gamma: FQS62_018055.
Pyruvate => Phosphoenolpyruvate. ATP + Pyruvate + H2O <=> AMP + Phosphoenolpyruvate + Orthophosphate (R00199, EC 2.7.9.2). Catalysed by pyruvate, water dikinase: ppsA (FQS62_014020).
Formaldehyde <=> S-(Hydroxymethyl)glutathione. Glutathione + Formaldehyde <=> S-(Hydroxymethyl)glutathione (R06982, EC 4.4.1.22). Catalysed by S-(hydroxymethyl)glutathione synthase: gfa (FQS62_011315).
S-(Hydroxymethyl)glutathione => S-Formylglutathione. S-(Hydroxymethyl)glutathione + NAD+ <=> S-Formylglutathione + NADH + H+ (R06983, EC 1.1.1.284). Catalysed by S-(hydroxymethyl)glutathione dehydrogenase / alcohol dehydrogenase: FQS62_011310, FQS62_018710.
S-Formylglutathione => Formate. S-Formylglutathione + H2O <=> Formate + Glutathione (R00527, EC 3.1.2.12). Catalysed by S-formylglutathione hydrolase: fghA (FQS62_011265), fghA (FQS62_018700).

The pathway described above: Methane metabolism - Stenotrophomonas sp. SBJS02
KEGG pathway stej00680
Class: Metabolism > Energy metabolism
